modelPP_PH20 (edkerk/pcSecYeastSpecies): Reactions with no subsystem (part 101 of 115)
Organism: Komagataella phaffii GS115
18090 reactions and 849 genes.

16655. PAS_chr2-1_0772_Post_translation_PSTA_sec_SEC61SEC63C_complex
   PAS_chr2-1_0772_translocate_2 -> PAS_chr2-1_0772_translocate_3  (cytoplasm)

16656. PAS_chr2-1_0772_ERNG_NG_OSTC_complex ER N-glycosylation
   (Glc)3(GlcNAc)2(Man)9(PP-Dol)1 + PAS_chr2-1_0772 -> Dolichyl phosphate + PAS_chr2-1_0772_G3M9  (endoplasmic reticulum)

16657. PAS_chr2-1_0772_ERNG_FLI_NG_Cwh41p_complex ER Glycan trimming I
   H2O + PAS_chr2-1_0772_G3M9 -> D-Glucose + PAS_chr2-1_0772_G2M9  (endoplasmic reticulum)

16658. PAS_chr2-1_0772_ERNG_FLII_NG_Rot2p_complex ER Glycan trimming II
   H2O + PAS_chr2-1_0772_G2M9 -> D-Glucose + PAS_chr2-1_0772_G1M9  (endoplasmic reticulum)

16659. PAS_chr2-1_0772_ERNG_FLIII_NG_Rot2p_complex ER Glycan trimming III
   H2O + PAS_chr2-1_0772_G1M9 -> D-Glucose + PAS_chr2-1_0772_M9  (endoplasmic reticulum)

16660. PAS_chr2-1_0772_ERNG_FLIV_NG_Mns1p_complex ER demanosylation I
   H2O + PAS_chr2-1_0772_M9 -> D-Mannose + PAS_chr2-1_0772_M8  (endoplasmic reticulum)

16661. PAS_chr2-1_0772_M8_COPII_TransM_ERGL1B_sec_Sec12p_Sar1p_Sec23p_Sec24p_Bet1p_Bos1p_complex Pre budding complex forming for soluble proteins
   H2O + GTP + PAS_chr2-1_0772_M8 -> Phosphate + H+ + GDP + PAS_chr2-1_0772_M8_COP_coated  (endoplasmic reticulum)

16662. PAS_chr2-1_0772_M8_COPII_TransM_ERGL1B_sec_Sec12p_Sar1p_Shl23p_Lst1p_Bet1p_Bos1p_complex Pre budding complex forming for soluble proteins
   H2O + GTP + PAS_chr2-1_0772_M8 -> Phosphate + H+ + GDP + PAS_chr2-1_0772_M8_COP_coated  (endoplasmic reticulum)

16663. PAS chr2-1 0772 M9 ERAD misfold sec Kar2p complex
   11 ATP + 11 H2O + PAS_chr2-1_0772_M9 -> 11 ADP + 11 Phosphate + 11 H+ + PAS_chr2-1_0772_M9_misf  (endoplasmic reticulum)

16664. PAS chr2-1 0772 M9 ERAD2B
   PAS_chr2-1_0772_M9_misf -> PAS_chr2-1_0772_M9_misf_G1  (endoplasmic reticulum)

16665. PAS_chr2-1_0772_M9_ER demanosylation_s_ERAD3A_sec_Mns1p_complex
   H2O + PAS_chr2-1_0772_M9_misf_G1 -> D-Mannose + PAS_chr2-1_0772_M9_misf_G2  (endoplasmic reticulum)

16666. PAS_chr2-1_0772_M9_ERNG_FL_NG_Htm1p_Pdi1P complex ER demanosylation
   H2O + PAS_chr2-1_0772_M9_misf_G2 -> D-Mannose + PAS_chr2-1_0772_M9_misf_G3  (endoplasmic reticulum)

16667. PAS chr2-1 0772 M9 GPImisfoldII
   PAS_chr2-1_0772_M9_misf_G3 -> PAS_chr2-1_0772_M9_misf_G4  (endoplasmic reticulum)

16668. PAS chr2-1 0772 M9 sec Ubc6p Ubc7p Hrd1p Hrd3p Der1p complex
   PAS_chr2-1_0772_M9_misf_G4 -> PAS_chr2-1_0772_M9_misf_G5  (endoplasmic reticulum)

16669. PAS chr2-1 0772 M9 ERADM2 sec Ubc6p Ubc7p Doa10p complex
   PAS_chr2-1_0772_M9_misf_G4 -> PAS_chr2-1_0772_M9_misf_G5  (endoplasmic reticulum)

16670. PAS chr2-1 0772 M9 cycle accumulation
   PAS_chr2-1_0772_M9_misf -> PAS_chr2-1_0772_M9_misf2  (endoplasmic reticulum)

16671. PAS chr2-1 0772 M9 cycle accumulation sec acc kar2p complex
   110 ATP + 110 H2O + PAS_chr2-1_0772_M9_misf2 -> 110 ADP + 110 Phosphate + 110 H+ + PAS_chr2-1_0772_M9_misfolding_acc  (endoplasmic reticulum)

16672. PAS_chr2-1_0788 folding into c
   PAS_chr2-1_0788_peptide -> PAS_chr2-1_0788_folding  (cytoplasm)

16673. PAS_chr2-1_0788 Misfolding
   PAS_chr2-1_0788_folding -> PAS_chr2-1_0788_misfolding  (cytoplasm)

16674. PAS_chr2-1_0788 Misfolding
   PAS_chr2-1_0788_misfolding -> PAS_chr2-1_0788_subunit  (cytoplasm)

16675. r_PAS_chr2-1_0788_subunit_degradation
   595 H2O + 595 ATP + PAS_chr2-1_0788_subunit -> 595 H+ + 595 Phosphate + 13 L-Glutamine + 21 L-Glutamate + 595 ADP + 10 L-Methionine + 52 L-Serine + 15 L-Alanine + 25 L-Aspartate + 20 Glycine + 26 L-Asparagine + 25 L-Arginine + 7 L-Tryptophan + 18 L-Phenylalanine + 29 L-Lysine + 19 L-Tyrosine + 25 L-Threonine + 4 L-Cysteine + 49 L-Leucine + 14 L-Histidine + 30 L-Valine + 20 L-Proline + 37 L-Isoleucine  (cytoplasm)

16676. PAS_chr2-1_0892 folding into c
   PAS_chr2-1_0892_peptide -> PAS_chr2-1_0892_folding  (cytoplasm)

16677. PAS_chr2-1_0892 Misfolding
   PAS_chr2-1_0892_folding -> PAS_chr2-1_0892_misfolding  (cytoplasm)

16678. PAS_chr2-1_0892 Misfolding
   PAS_chr2-1_0892_misfolding -> PAS_chr2-1_0892_subunit  (cytoplasm)

16679. r_PAS_chr2-1_0892_subunit_degradation
   497 H2O + 497 ATP + PAS_chr2-1_0892_subunit -> 497 H+ + 497 Phosphate + 24 L-Glutamine + 22 L-Glutamate + 497 ADP + 24 L-Methionine + 38 L-Serine + 44 L-Alanine + 15 L-Aspartate + 33 Glycine + 38 L-Asparagine + 15 L-Arginine + 14 L-Phenylalanine + 7 L-Lysine + 7 L-Tyrosine + 24 L-Threonine + 24 L-Leucine + 3 L-Histidine + 13 L-Valine + 28 L-Proline + 11 L-Isoleucine  (cytoplasm)

16680. PAS_chr2-2_0066 folding into c
   PAS_chr2-2_0066_peptide -> PAS_chr2-2_0066_folding  (cytoplasm)

16681. PAS_chr2-2_0066 Misfolding
   PAS_chr2-2_0066_folding -> PAS_chr2-2_0066_misfolding  (cytoplasm)

16682. PAS_chr2-2_0066 Misfolding
   PAS_chr2-2_0066_misfolding -> PAS_chr2-2_0066_subunit  (cytoplasm)

16683. r_PAS_chr2-2_0066_subunit_degradation
   522 H2O + 522 ATP + PAS_chr2-2_0066_subunit -> 522 H+ + 522 Phosphate + 23 L-Glutamine + 28 L-Glutamate + 522 ADP + 8 L-Methionine + 23 L-Serine + 25 L-Alanine + 28 L-Aspartate + 50 Glycine + 12 L-Asparagine + 18 L-Arginine + 12 L-Phenylalanine + 33 L-Lysine + 12 L-Tyrosine + 15 L-Threonine + 10 L-Cysteine + 25 L-Leucine + 6 L-Histidine + 29 L-Valine + 22 L-Proline + 24 L-Isoleucine  (cytoplasm)

16684. PAS_chr2-2_0087_Post_translation_PSTA_sec_RAC_complex
   PAS_chr2-2_0087_peptide -> PAS_chr2-2_0087_translocate_1  (cytoplasm)

16685. PAS_chr2-2_0087_Post_translation_PSTA_sec_Ssa1_Ydj1_Snl1_complex
   H2O + ATP + PAS_chr2-2_0087_translocate_1 -> H+ + Phosphate + ADP + PAS_chr2-2_0087_translocate_2  (cytoplasm)

16686. PAS_chr2-2_0087_Post_translation_PSTA_sec_SEC61SEC63C_complex
   PAS_chr2-2_0087_translocate_2 -> PAS_chr2-2_0087_translocate_3  (cytoplasm)

16687. PAS_chr2-2_0114_Post_translation_PSTA_sec_RAC_complex
   PAS_chr2-2_0114_peptide -> PAS_chr2-2_0114_translocate_1  (cytoplasm)

16688. PAS_chr2-2_0114_Post_translation_PSTA_sec_Ssa1_Ydj1_Snl1_complex
   H2O + ATP + PAS_chr2-2_0114_translocate_1 -> H+ + Phosphate + ADP + PAS_chr2-2_0114_translocate_2  (cytoplasm)

16689. PAS_chr2-2_0114_Post_translation_PSTA_sec_SEC61SEC63C_complex
   PAS_chr2-2_0114_translocate_2 -> PAS_chr2-2_0114_translocate_3  (cytoplasm)

16690. PAS_chr2-2_0180_Post_translation_PSTA_sec_RAC_complex
   PAS_chr2-2_0180_peptide -> PAS_chr2-2_0180_translocate_1  (cytoplasm)

16691. PAS_chr2-2_0180_Post_translation_PSTA_sec_Ssa1_Ydj1_Snl1_complex
   H2O + ATP + PAS_chr2-2_0180_translocate_1 -> H+ + Phosphate + ADP + PAS_chr2-2_0180_translocate_2  (cytoplasm)

16692. PAS_chr2-2_0180_Post_translation_PSTA_sec_SEC61SEC63C_complex
   PAS_chr2-2_0180_translocate_2 -> PAS_chr2-2_0180_translocate_3  (cytoplasm)

16693. PAS_chr2-2_0180_ERNG_NG_OSTC_complex ER N-glycosylation
   (Glc)3(GlcNAc)2(Man)9(PP-Dol)1 + PAS_chr2-2_0180 -> Dolichyl phosphate + PAS_chr2-2_0180_G3M9  (endoplasmic reticulum)

16694. PAS_chr2-2_0180_ERNG_FLI_NG_Cwh41p_complex ER Glycan trimming I
   H2O + PAS_chr2-2_0180_G3M9 -> D-Glucose + PAS_chr2-2_0180_G2M9  (endoplasmic reticulum)

16695. PAS_chr2-2_0180_ERNG_FLII_NG_Rot2p_complex ER Glycan trimming II
   H2O + PAS_chr2-2_0180_G2M9 -> D-Glucose + PAS_chr2-2_0180_G1M9  (endoplasmic reticulum)

16696. PAS_chr2-2_0180_ERNG_FLIII_NG_Rot2p_complex ER Glycan trimming III
   H2O + PAS_chr2-2_0180_G1M9 -> D-Glucose + PAS_chr2-2_0180_M9  (endoplasmic reticulum)

16697. PAS_chr2-2_0180_ERNG_FLIV_NG_Mns1p_complex ER demanosylation I
   H2O + PAS_chr2-2_0180_M9 -> D-Mannose + PAS_chr2-2_0180_M8  (endoplasmic reticulum)

16698. PAS_chr2-2_0180_M8_s_COPII_normal_ERGL1A_sec_Sec12p_Sar1p_Sec23p_Sec24p_Erv29p_Bet1p_Bos1p_complex Pre budding complex forming for soluble proteins
   H2O + GTP + PAS_chr2-2_0180_M8 -> Phosphate + H+ + GDP + PAS_chr2-2_0180_M8_COP_coated  (endoplasmic reticulum)

16699. PAS_chr2-2_0180_M8_s_COPII_normal_ERGL1A_sec_Sec12p_Sar1p_Shl23p_Lst1p_Erv29p_Bet1p_Bos1p_complex Pre budding complex forming for soluble proteins
   H2O + GTP + PAS_chr2-2_0180_M8 -> Phosphate + H+ + GDP + PAS_chr2-2_0180_M8_COP_coated  (endoplasmic reticulum)

16700. PAS chr2-2 0180 M9 ERAD misfold sec Kar2p complex
   4 ATP + 4 H2O + PAS_chr2-2_0180_M9 -> 4 ADP + 4 Phosphate + 4 H+ + PAS_chr2-2_0180_M9_misf  (endoplasmic reticulum)

16701. PAS chr2-2 0180 M9 ERAD2B
   PAS_chr2-2_0180_M9_misf -> PAS_chr2-2_0180_M9_misf_G1  (endoplasmic reticulum)

16702. PAS_chr2-2_0180_M9_ER demanosylation_s_ERAD3A_sec_Mns1p_complex
   H2O + PAS_chr2-2_0180_M9_misf_G1 -> D-Mannose + PAS_chr2-2_0180_M9_misf_G2  (endoplasmic reticulum)

16703. PAS_chr2-2_0180_M9_ERNG_FL_NG_Htm1p_Pdi1P complex ER demanosylation
   H2O + PAS_chr2-2_0180_M9_misf_G2 -> D-Mannose + PAS_chr2-2_0180_M9_misf_G3  (endoplasmic reticulum)

16704. PAS chr2-2 0180 M9 GPImisfoldII
   PAS_chr2-2_0180_M9_misf_G3 -> PAS_chr2-2_0180_M9_misf_G4  (endoplasmic reticulum)

16705. PAS_chr2-2_0180_M9_Survaliancecplx formation of misfoled protein_Yos9p_Hrd3p_Hrd1p_Usa1p_Der1p
   PAS_chr2-2_0180_M9_misf_G4 -> PAS_chr2-2_0180_M9_misf_G5  (endoplasmic reticulum)

16706. PAS chr2-2 0180 M9 cycle accumulation
   PAS_chr2-2_0180_M9_misf -> PAS_chr2-2_0180_M9_misf2  (endoplasmic reticulum)

16707. PAS chr2-2 0180 M9 cycle accumulation sec acc kar2p complex
   40 ATP + 40 H2O + PAS_chr2-2_0180_M9_misf2 -> 40 ADP + 40 Phosphate + 40 H+ + PAS_chr2-2_0180_M9_misfolding_acc  (endoplasmic reticulum)

16708. PAS_chr2-2_0185_Post_translation_PSTA_sec_RAC_complex
   PAS_chr2-2_0185_peptide -> PAS_chr2-2_0185_translocate_1  (cytoplasm)

16709. PAS_chr2-2_0185_Post_translation_PSTA_sec_Ssa1_Ydj1_Snl1_complex
   H2O + ATP + PAS_chr2-2_0185_translocate_1 -> H+ + Phosphate + ADP + PAS_chr2-2_0185_translocate_2  (cytoplasm)

16710. PAS_chr2-2_0185_Post_translation_PSTA_sec_SEC61SEC63C_complex
   PAS_chr2-2_0185_translocate_2 -> PAS_chr2-2_0185_translocate_3  (cytoplasm)

16711. PAS_chr2-2_0210_Post_translation_PSTA_sec_RAC_complex
   PAS_chr2-2_0210_peptide -> PAS_chr2-2_0210_translocate_1  (cytoplasm)

16712. PAS_chr2-2_0210_Post_translation_PSTA_sec_Ssa1_Ydj1_Snl1_complex
   H2O + ATP + PAS_chr2-2_0210_translocate_1 -> H+ + Phosphate + ADP + PAS_chr2-2_0210_translocate_2  (cytoplasm)

16713. PAS_chr2-2_0210_Post_translation_PSTA_sec_SEC61SEC63C_complex
   PAS_chr2-2_0210_translocate_2 -> PAS_chr2-2_0210_translocate_3  (cytoplasm)

16714. PAS_chr2-2_0224_Post_translation_PSTA_sec_RAC_complex
   PAS_chr2-2_0224_peptide -> PAS_chr2-2_0224_translocate_1  (cytoplasm)

16715. PAS_chr2-2_0224_Post_translation_PSTA_sec_Ssa1_Ydj1_Snl1_complex
   H2O + ATP + PAS_chr2-2_0224_translocate_1 -> H+ + Phosphate + ADP + PAS_chr2-2_0224_translocate_2  (cytoplasm)

16716. PAS_chr2-2_0224_Post_translation_PSTA_sec_SEC61SEC63C_complex
   PAS_chr2-2_0224_translocate_2 -> PAS_chr2-2_0224_translocate_3  (cytoplasm)

16717. PAS_chr2-2_0224_OG_EROG_Pmt2p_Pmt5p_Pmt1p_Pmt6p_Pmt4p_complex ER O-glycosylation
   Dolichyl phosphate D-mannose + PAS_chr2-2_0224 -> Dolichyl phosphate + PAS_chr2-2_0224_OG_M1  (endoplasmic reticulum)

16718. PAS chr2-2 0224 OG M1 ERAD misfold sec Kar2p complex
   4 ATP + 4 H2O + PAS_chr2-2_0224_OG_M1 -> 4 ADP + 4 Phosphate + 4 H+ + PAS_chr2-2_0224_OG_M1_misf  (endoplasmic reticulum)

16719. PAS chr2-2 0224 OG M1 ERAD2B
   PAS_chr2-2_0224_OG_M1_misf -> PAS_chr2-2_0224_OG_M1_misf_G1  (endoplasmic reticulum)

16720. PAS_chr2-2_0224_OG_M1_ER no real function3
   PAS_chr2-2_0224_OG_M1_misf_G1 -> PAS_chr2-2_0224_OG_M1_misf_G2  (endoplasmic reticulum)

16721. PAS_chr2-2_0224_OG_M1_ER no real function4
   PAS_chr2-2_0224_OG_M1_misf_G2 -> PAS_chr2-2_0224_OG_M1_misf_G3  (endoplasmic reticulum)

16722. PAS chr2-2 0224 OG M1 GPImisfoldII
   PAS_chr2-2_0224_OG_M1_misf_G3 -> PAS_chr2-2_0224_OG_M1_misf_G4  (endoplasmic reticulum)

16723. PAS_chr2-2_0224_OG_M1_Survaliancecplx formation of misfoled protein_Yos9p_Hrd3p_Hrd1p_Usa1p_Der1p
   PAS_chr2-2_0224_OG_M1_misf_G4 -> PAS_chr2-2_0224_OG_M1_misf_G5  (endoplasmic reticulum)

16724. PAS chr2-2 0224 OG M1 cycle accumulation
   PAS_chr2-2_0224_OG_M1_misf -> PAS_chr2-2_0224_OG_M1_misf2  (endoplasmic reticulum)

16725. PAS chr2-2 0224 OG M1 cycle accumulation sec acc kar2p complex
   40 ATP + 40 H2O + PAS_chr2-2_0224_OG_M1_misf2 -> 40 ADP + 40 Phosphate + 40 H+ + PAS_chr2-2_0224_OG_M1_misfolding_acc  (endoplasmic reticulum)

16726. PAS_chr2-2_0224_OG_M1_s_COPII_normal_ERGL1A_sec_Sec12p_Sar1p_Sec23p_Sec24p_Erv29p_Bet1p_Bos1p_complex Pre budding complex forming for soluble proteins
   H2O + GTP + PAS_chr2-2_0224_OG_M1 -> Phosphate + H+ + GDP + PAS_chr2-2_0224_OG_M1_COP_coated  (endoplasmic reticulum)

16727. PAS_chr2-2_0224_OG_M1_s_COPII_normal_ERGL1A_sec_Sec12p_Sar1p_Shl23p_Lst1p_Erv29p_Bet1p_Bos1p_complex Pre budding complex forming for soluble proteins
   H2O + GTP + PAS_chr2-2_0224_OG_M1 -> Phosphate + H+ + GDP + PAS_chr2-2_0224_OG_M1_COP_coated  (endoplasmic reticulum)

16728. PAS_chr2-2_0350_Post_translation_PSTB_sec_Sgt2_Get4_Get5_complex
   PAS_chr2-2_0350_peptide -> PAS_chr2-2_0350_translocate_1  (cytoplasm)

16729. PAS_chr2-2_0350_Post_translation_PSTB_sec_Get3_complex
   H2O + ATP + PAS_chr2-2_0350_translocate_1 -> H+ + Phosphate + ADP + PAS_chr2-2_0350_translocate_2  (cytoplasm)

16730. PAS_chr2-2_0415 folding into c
   PAS_chr2-2_0415_peptide -> PAS_chr2-2_0415_folding  (cytoplasm)

16731. PAS_chr2-2_0415 Misfolding
   PAS_chr2-2_0415_folding -> PAS_chr2-2_0415_misfolding  (cytoplasm)

16732. PAS_chr2-2_0415 Misfolding
   PAS_chr2-2_0415_misfolding -> PAS_chr2-2_0415_subunit  (cytoplasm)

16733. r_PAS_chr2-2_0415_subunit_degradation
   1181 H2O + 1181 ATP + PAS_chr2-2_0415_subunit -> 1181 H+ + 1181 Phosphate + 28 L-Glutamine + 66 L-Glutamate + 1181 ADP + 10 L-Methionine + 100 L-Serine + 42 L-Alanine + 77 L-Aspartate + 29 Glycine + 55 L-Asparagine + 30 L-Arginine + 5 L-Tryptophan + 41 L-Phenylalanine + 63 L-Lysine + 29 L-Tyrosine + 36 L-Threonine + 11 L-Cysteine + 116 L-Leucine + 21 L-Histidine + 53 L-Valine + 29 L-Proline + 69 L-Isoleucine  (cytoplasm)

16734. PAS_chr2-2_0427 signal peptide recognition
   PAS_chr2-2_0427_peptide -> PAS_chr2-2_0427_translocate_1  (cytoplasm)

16735. PAS_chr2-2_0427 signal peptide recognition
   PAS_chr2-2_0427_translocate_1 -> PAS_chr2-2_0427_translocate_2  (cytoplasm)

16736. Biding of PAS_chr2-2_0427-SRPC-SRC to the translocator SEC61C SRCPC and SRC dissociation
   2 H2O + 2 GTP + PAS_chr2-2_0427_translocate_2 -> H+ + 2 Phosphate + 2 GDP + PAS_chr2-2_0427_translocate_3  (cytoplasm)

16737. Biding of PAS_chr2-2_0427-SRPC-SRC to the translocator SEC61C alternative SRCPC and SRC dissociation
   2 H2O + 2 GTP + PAS_chr2-2_0427_translocate_2 -> H+ + 2 Phosphate + 2 GDP + PAS_chr2-2_0427_translocate_3  (cytoplasm)

16738. PAS_chr2-2_0453_Post_translation_PSTA_sec_RAC_complex
   PAS_chr2-2_0453_peptide -> PAS_chr2-2_0453_translocate_1  (cytoplasm)

16739. PAS_chr2-2_0453_Post_translation_PSTA_sec_Ssa1_Ydj1_Snl1_complex
   H2O + ATP + PAS_chr2-2_0453_translocate_1 -> H+ + Phosphate + ADP + PAS_chr2-2_0453_translocate_2  (cytoplasm)

16740. PAS_chr2-2_0453_Post_translation_PSTA_sec_SEC61SEC63C_complex
   PAS_chr2-2_0453_translocate_2 -> PAS_chr2-2_0453_translocate_3  (cytoplasm)

16741. PAS_chr2-2_0475_Post_translation_PSTA_sec_RAC_complex
   PAS_chr2-2_0475_peptide -> PAS_chr2-2_0475_translocate_1  (cytoplasm)

16742. PAS_chr2-2_0475_Post_translation_PSTA_sec_Ssa1_Ydj1_Snl1_complex
   H2O + ATP + PAS_chr2-2_0475_translocate_1 -> H+ + Phosphate + ADP + PAS_chr2-2_0475_translocate_2  (cytoplasm)

16743. PAS_chr2-2_0475_Post_translation_PSTA_sec_SEC61SEC63C_complex
   PAS_chr2-2_0475_translocate_2 -> PAS_chr2-2_0475_translocate_3  (cytoplasm)

16744. PAS_chr3_0122 folding into c
   PAS_chr3_0122_peptide -> PAS_chr3_0122_folding  (cytoplasm)

16745. PAS_chr3_0122 Misfolding
   PAS_chr3_0122_folding -> PAS_chr3_0122_misfolding  (cytoplasm)

16746. PAS_chr3_0122 Misfolding
   PAS_chr3_0122_misfolding -> PAS_chr3_0122_subunit  (cytoplasm)

16747. r_PAS_chr3_0122_subunit_degradation
   210 H2O + 210 ATP + PAS_chr3_0122_subunit -> 210 H+ + 210 Phosphate + 12 L-Glutamine + 10 L-Glutamate + 210 ADP + 3 L-Methionine + 7 L-Serine + 11 L-Alanine + 10 L-Aspartate + 8 Glycine + 8 L-Asparagine + 3 L-Arginine + 2 L-Tryptophan + 10 L-Phenylalanine + 8 L-Lysine + 5 L-Tyrosine + 9 L-Threonine + 3 L-Cysteine + 20 L-Leucine + 2 L-Histidine + 15 L-Valine + 4 L-Proline + 13 L-Isoleucine  (cytoplasm)

16748. PAS_chr3_0143 folding into c
   PAS_chr3_0143_peptide -> PAS_chr3_0143_folding  (cytoplasm)

16749. PAS_chr3_0143 Misfolding
   PAS_chr3_0143_folding -> PAS_chr3_0143_misfolding  (cytoplasm)

16750. PAS_chr3_0143 Misfolding
   PAS_chr3_0143_misfolding -> PAS_chr3_0143_subunit  (cytoplasm)

16751. r_PAS_chr3_0143_subunit_degradation
   265 H2O + 265 ATP + PAS_chr3_0143_subunit -> 265 H+ + 265 Phosphate + 12 L-Glutamine + 13 L-Glutamate + 265 ADP + 5 L-Methionine + 17 L-Serine + 12 L-Alanine + 14 L-Aspartate + 15 Glycine + 12 L-Asparagine + 11 L-Arginine + 2 L-Tryptophan + 10 L-Phenylalanine + 13 L-Lysine + 5 L-Tyrosine + 14 L-Threonine + 4 L-Cysteine + 17 L-Leucine + 2 L-Histidine + 13 L-Valine + 3 L-Proline + 11 L-Isoleucine  (cytoplasm)

16752. PAS_chr3_0197_Post_translation_PSTA_sec_RAC_complex
   PAS_chr3_0197_peptide -> PAS_chr3_0197_translocate_1  (cytoplasm)

16753. PAS_chr3_0197_Post_translation_PSTA_sec_Ssa1_Ydj1_Snl1_complex
   H2O + ATP + PAS_chr3_0197_translocate_1 -> H+ + Phosphate + ADP + PAS_chr3_0197_translocate_2  (cytoplasm)

16754. PAS_chr3_0197_Post_translation_PSTA_sec_SEC61SEC63C_complex
   PAS_chr3_0197_translocate_2 -> PAS_chr3_0197_translocate_3  (cytoplasm)

16755. PAS_chr3_0197_ERNG_NG_OSTC_complex ER N-glycosylation
   (Glc)3(GlcNAc)2(Man)9(PP-Dol)1 + PAS_chr3_0197 -> Dolichyl phosphate + PAS_chr3_0197_G3M9  (endoplasmic reticulum)

16756. PAS_chr3_0197_ERNG_FLI_NG_Cwh41p_complex ER Glycan trimming I
   H2O + PAS_chr3_0197_G3M9 -> D-Glucose + PAS_chr3_0197_G2M9  (endoplasmic reticulum)

16757. PAS_chr3_0197_ERNG_FLII_NG_Rot2p_complex ER Glycan trimming II
   H2O + PAS_chr3_0197_G2M9 -> D-Glucose + PAS_chr3_0197_G1M9  (endoplasmic reticulum)

16758. PAS_chr3_0197_ERNG_FLIII_NG_Rot2p_complex ER Glycan trimming III
   H2O + PAS_chr3_0197_G1M9 -> D-Glucose + PAS_chr3_0197_M9  (endoplasmic reticulum)

16759. PAS_chr3_0197_ERNG_FLIV_NG_Mns1p_complex ER demanosylation I
   H2O + PAS_chr3_0197_M9 -> D-Mannose + PAS_chr3_0197_M8  (endoplasmic reticulum)

16760. PAS_chr3_0197_M8_COPII_TransM_ERGL1B_sec_Sec12p_Sar1p_Sec23p_Sec24p_Bet1p_Bos1p_complex Pre budding complex forming for soluble proteins
   H2O + GTP + PAS_chr3_0197_M8 -> Phosphate + H+ + GDP + PAS_chr3_0197_M8_COP_coated  (endoplasmic reticulum)

16761. PAS_chr3_0197_M8_COPII_TransM_ERGL1B_sec_Sec12p_Sar1p_Shl23p_Lst1p_Bet1p_Bos1p_complex Pre budding complex forming for soluble proteins
   H2O + GTP + PAS_chr3_0197_M8 -> Phosphate + H+ + GDP + PAS_chr3_0197_M8_COP_coated  (endoplasmic reticulum)

16762. PAS chr3 0197 M9 ERAD misfold sec Kar2p complex
   8 ATP + 8 H2O + PAS_chr3_0197_M9 -> 8 ADP + 8 Phosphate + 8 H+ + PAS_chr3_0197_M9_misf  (endoplasmic reticulum)

16763. PAS chr3 0197 M9 ERAD2B
   PAS_chr3_0197_M9_misf -> PAS_chr3_0197_M9_misf_G1  (endoplasmic reticulum)

16764. PAS_chr3_0197_M9_ER demanosylation_s_ERAD3A_sec_Mns1p_complex
   H2O + PAS_chr3_0197_M9_misf_G1 -> D-Mannose + PAS_chr3_0197_M9_misf_G2  (endoplasmic reticulum)

16765. PAS_chr3_0197_M9_ERNG_FL_NG_Htm1p_Pdi1P complex ER demanosylation
   H2O + PAS_chr3_0197_M9_misf_G2 -> D-Mannose + PAS_chr3_0197_M9_misf_G3  (endoplasmic reticulum)

16766. PAS chr3 0197 M9 GPImisfoldII
   PAS_chr3_0197_M9_misf_G3 -> PAS_chr3_0197_M9_misf_G4  (endoplasmic reticulum)

16767. PAS chr3 0197 M9 sec Ubc6p Ubc7p Hrd1p Hrd3p Der1p complex
   PAS_chr3_0197_M9_misf_G4 -> PAS_chr3_0197_M9_misf_G5  (endoplasmic reticulum)

16768. PAS chr3 0197 M9 ERADM2 sec Ubc6p Ubc7p Doa10p complex
   PAS_chr3_0197_M9_misf_G4 -> PAS_chr3_0197_M9_misf_G5  (endoplasmic reticulum)

16769. PAS chr3 0197 M9 cycle accumulation
   PAS_chr3_0197_M9_misf -> PAS_chr3_0197_M9_misf2  (endoplasmic reticulum)

16770. PAS chr3 0197 M9 cycle accumulation sec acc kar2p complex
   80 ATP + 80 H2O + PAS_chr3_0197_M9_misf2 -> 80 ADP + 80 Phosphate + 80 H+ + PAS_chr3_0197_M9_misfolding_acc  (endoplasmic reticulum)

16771. PAS_chr3_0280 folding into c
   PAS_chr3_0280_peptide -> PAS_chr3_0280_folding  (cytoplasm)

16772. PAS_chr3_0280 Misfolding
   PAS_chr3_0280_folding -> PAS_chr3_0280_misfolding  (cytoplasm)

16773. PAS_chr3_0280 Misfolding
   PAS_chr3_0280_misfolding -> PAS_chr3_0280_subunit  (cytoplasm)

16774. r_PAS_chr3_0280_subunit_degradation
   434 H2O + 434 ATP + PAS_chr3_0280_subunit -> 434 H+ + 434 Phosphate + 14 L-Glutamine + 20 L-Glutamate + 434 ADP + 4 L-Methionine + 31 L-Serine + 18 L-Alanine + 25 L-Aspartate + 16 Glycine + 27 L-Asparagine + 12 L-Arginine + 14 L-Phenylalanine + 23 L-Lysine + 18 L-Tyrosine + 16 L-Threonine + L-Cysteine + 44 L-Leucine + 6 L-Histidine + 13 L-Valine + 8 L-Proline + 25 L-Isoleucine  (cytoplasm)

16775. PAS_chr3_0338_Post_translation_PSTA_sec_RAC_complex
   PAS_chr3_0338_peptide -> PAS_chr3_0338_translocate_1  (cytoplasm)

16776. PAS_chr3_0338_Post_translation_PSTA_sec_Ssa1_Ydj1_Snl1_complex
   H2O + ATP + PAS_chr3_0338_translocate_1 -> H+ + Phosphate + ADP + PAS_chr3_0338_translocate_2  (cytoplasm)

16777. PAS_chr3_0338_Post_translation_PSTA_sec_SEC61SEC63C_complex
   PAS_chr3_0338_translocate_2 -> PAS_chr3_0338_translocate_3  (cytoplasm)

16778. PAS_chr3_0343_Post_translation_PSTA_sec_RAC_complex
   PAS_chr3_0343_peptide -> PAS_chr3_0343_translocate_1  (cytoplasm)

16779. PAS_chr3_0343_Post_translation_PSTA_sec_Ssa1_Ydj1_Snl1_complex
   H2O + ATP + PAS_chr3_0343_translocate_1 -> H+ + Phosphate + ADP + PAS_chr3_0343_translocate_2  (cytoplasm)

16780. PAS_chr3_0343_Post_translation_PSTA_sec_SEC61SEC63C_complex
   PAS_chr3_0343_translocate_2 -> PAS_chr3_0343_translocate_3  (cytoplasm)

16781. PAS_chr3_0370_Post_translation_PSTA_sec_RAC_complex
   PAS_chr3_0370_peptide -> PAS_chr3_0370_translocate_1  (cytoplasm)

16782. PAS_chr3_0370_Post_translation_PSTA_sec_Ssa1_Ydj1_Snl1_complex
   H2O + ATP + PAS_chr3_0370_translocate_1 -> H+ + Phosphate + ADP + PAS_chr3_0370_translocate_2  (cytoplasm)

16783. PAS_chr3_0370_Post_translation_PSTA_sec_SEC61SEC63C_complex
   PAS_chr3_0370_translocate_2 -> PAS_chr3_0370_translocate_3  (cytoplasm)

16784. PAS_chr3_0370_ERNG_NG_OSTC_complex ER N-glycosylation
   (Glc)3(GlcNAc)2(Man)9(PP-Dol)1 + PAS_chr3_0370 -> Dolichyl phosphate + PAS_chr3_0370_G3M9  (endoplasmic reticulum)

16785. PAS_chr3_0370_ERNG_FLI_NG_Cwh41p_complex ER Glycan trimming I
   H2O + PAS_chr3_0370_G3M9 -> D-Glucose + PAS_chr3_0370_G2M9  (endoplasmic reticulum)

16786. PAS_chr3_0370_ERNG_FLII_NG_Rot2p_complex ER Glycan trimming II
   H2O + PAS_chr3_0370_G2M9 -> D-Glucose + PAS_chr3_0370_G1M9  (endoplasmic reticulum)

16787. PAS_chr3_0370_ERNG_FLIII_NG_Rot2p_complex ER Glycan trimming III
   H2O + PAS_chr3_0370_G1M9 -> D-Glucose + PAS_chr3_0370_M9  (endoplasmic reticulum)

16788. PAS_chr3_0370_ERNG_FLIV_NG_Mns1p_complex ER demanosylation I
   H2O + PAS_chr3_0370_M9 -> D-Mannose + PAS_chr3_0370_M8  (endoplasmic reticulum)

16789. PAS_chr3_0370_M8_COPII_TransM_ERGL1B_sec_Sec12p_Sar1p_Sec23p_Sec24p_Bet1p_Bos1p_complex Pre budding complex forming for soluble proteins
   H2O + GTP + PAS_chr3_0370_M8 -> Phosphate + H+ + GDP + PAS_chr3_0370_M8_COP_coated  (endoplasmic reticulum)

16790. PAS_chr3_0370_M8_COPII_TransM_ERGL1B_sec_Sec12p_Sar1p_Shl23p_Lst1p_Bet1p_Bos1p_complex Pre budding complex forming for soluble proteins
   H2O + GTP + PAS_chr3_0370_M8 -> Phosphate + H+ + GDP + PAS_chr3_0370_M8_COP_coated  (endoplasmic reticulum)

16791. PAS chr3 0370 M9 ERAD misfold sec Kar2p complex
   16 ATP + 16 H2O + PAS_chr3_0370_M9 -> 16 ADP + 16 Phosphate + 16 H+ + PAS_chr3_0370_M9_misf  (endoplasmic reticulum)

16792. PAS chr3 0370 M9 ERAD2B
   PAS_chr3_0370_M9_misf -> PAS_chr3_0370_M9_misf_G1  (endoplasmic reticulum)

16793. PAS_chr3_0370_M9_ER demanosylation_s_ERAD3A_sec_Mns1p_complex
   H2O + PAS_chr3_0370_M9_misf_G1 -> D-Mannose + PAS_chr3_0370_M9_misf_G2  (endoplasmic reticulum)

16794. PAS_chr3_0370_M9_ERNG_FL_NG_Htm1p_Pdi1P complex ER demanosylation
   H2O + PAS_chr3_0370_M9_misf_G2 -> D-Mannose + PAS_chr3_0370_M9_misf_G3  (endoplasmic reticulum)

16795. PAS chr3 0370 M9 GPImisfoldII
   PAS_chr3_0370_M9_misf_G3 -> PAS_chr3_0370_M9_misf_G4  (endoplasmic reticulum)

16796. PAS_chr3_0370_M9_Survaliancecplx formation of misfoled protein_Yos9p_Hrd3p_Hrd1p_Usa1p_Der1p
   PAS_chr3_0370_M9_misf_G4 -> PAS_chr3_0370_M9_misf_G5  (endoplasmic reticulum)

16797. PAS chr3 0370 M9 cycle accumulation
   PAS_chr3_0370_M9_misf -> PAS_chr3_0370_M9_misf2  (endoplasmic reticulum)

16798. PAS chr3 0370 M9 cycle accumulation sec acc kar2p complex
   160 ATP + 160 H2O + PAS_chr3_0370_M9_misf2 -> 160 ADP + 160 Phosphate + 160 H+ + PAS_chr3_0370_M9_misfolding_acc  (endoplasmic reticulum)

16799. PAS_chr3_0475_Post_translation_PSTA_sec_RAC_complex
   PAS_chr3_0475_peptide -> PAS_chr3_0475_translocate_1  (cytoplasm)

16800. PAS_chr3_0475_Post_translation_PSTA_sec_Ssa1_Ydj1_Snl1_complex
   H2O + ATP + PAS_chr3_0475_translocate_1 -> H+ + Phosphate + ADP + PAS_chr3_0475_translocate_2  (cytoplasm)

16801. PAS_chr3_0475_Post_translation_PSTA_sec_SEC61SEC63C_complex
   PAS_chr3_0475_translocate_2 -> PAS_chr3_0475_translocate_3  (cytoplasm)

16802. PAS_chr3_0475_ERNG_NG_OSTC_complex ER N-glycosylation
   (Glc)3(GlcNAc)2(Man)9(PP-Dol)1 + PAS_chr3_0475 -> Dolichyl phosphate + PAS_chr3_0475_G3M9  (endoplasmic reticulum)

16803. PAS_chr3_0475_ERNG_FLI_NG_Cwh41p_complex ER Glycan trimming I
   H2O + PAS_chr3_0475_G3M9 -> D-Glucose + PAS_chr3_0475_G2M9  (endoplasmic reticulum)

16804. PAS_chr3_0475_ERNG_FLII_NG_Rot2p_complex ER Glycan trimming II
   H2O + PAS_chr3_0475_G2M9 -> D-Glucose + PAS_chr3_0475_G1M9  (endoplasmic reticulum)

16805. PAS_chr3_0475_ERNG_FLIII_NG_Rot2p_complex ER Glycan trimming III
   H2O + PAS_chr3_0475_G1M9 -> D-Glucose + PAS_chr3_0475_M9  (endoplasmic reticulum)

16806. PAS_chr3_0475_ERNG_FLIV_NG_Mns1p_complex ER demanosylation I
   H2O + PAS_chr3_0475_M9 -> D-Mannose + PAS_chr3_0475_M8  (endoplasmic reticulum)

16807. PAS_chr3_0475_M8_COPII_TransM_ERGL1B_sec_Sec12p_Sar1p_Sec23p_Sec24p_Bet1p_Bos1p_complex Pre budding complex forming for soluble proteins
   H2O + GTP + PAS_chr3_0475_M8 -> Phosphate + H+ + GDP + PAS_chr3_0475_M8_COP_coated  (endoplasmic reticulum)

16808. PAS_chr3_0475_M8_COPII_TransM_ERGL1B_sec_Sec12p_Sar1p_Shl23p_Lst1p_Bet1p_Bos1p_complex Pre budding complex forming for soluble proteins
   H2O + GTP + PAS_chr3_0475_M8 -> Phosphate + H+ + GDP + PAS_chr3_0475_M8_COP_coated  (endoplasmic reticulum)

16809. PAS chr3 0475 M9 ERAD misfold sec Kar2p complex
   12 ATP + 12 H2O + PAS_chr3_0475_M9 -> 12 ADP + 12 Phosphate + 12 H+ + PAS_chr3_0475_M9_misf  (endoplasmic reticulum)

16810. PAS chr3 0475 M9 ERAD2B
   PAS_chr3_0475_M9_misf -> PAS_chr3_0475_M9_misf_G1  (endoplasmic reticulum)

16811. PAS_chr3_0475_M9_ER demanosylation_s_ERAD3A_sec_Mns1p_complex
   H2O + PAS_chr3_0475_M9_misf_G1 -> D-Mannose + PAS_chr3_0475_M9_misf_G2  (endoplasmic reticulum)

16812. PAS_chr3_0475_M9_ERNG_FL_NG_Htm1p_Pdi1P complex ER demanosylation
   H2O + PAS_chr3_0475_M9_misf_G2 -> D-Mannose + PAS_chr3_0475_M9_misf_G3  (endoplasmic reticulum)

16813. PAS chr3 0475 M9 GPImisfoldII
   PAS_chr3_0475_M9_misf_G3 -> PAS_chr3_0475_M9_misf_G4  (endoplasmic reticulum)

16814. PAS chr3 0475 M9 sec Ubc6p Ubc7p Hrd1p Hrd3p Der1p complex
   PAS_chr3_0475_M9_misf_G4 -> PAS_chr3_0475_M9_misf_G5  (endoplasmic reticulum)

16815. PAS chr3 0475 M9 ERADM2 sec Ubc6p Ubc7p Doa10p complex
   PAS_chr3_0475_M9_misf_G4 -> PAS_chr3_0475_M9_misf_G5  (endoplasmic reticulum)

16816. PAS chr3 0475 M9 cycle accumulation
   PAS_chr3_0475_M9_misf -> PAS_chr3_0475_M9_misf2  (endoplasmic reticulum)

16817. PAS chr3 0475 M9 cycle accumulation sec acc kar2p complex
   120 ATP + 120 H2O + PAS_chr3_0475_M9_misf2 -> 120 ADP + 120 Phosphate + 120 H+ + PAS_chr3_0475_M9_misfolding_acc  (endoplasmic reticulum)

16818. PAS_chr3_0483_Post_translation_PSTA_sec_RAC_complex
   PAS_chr3_0483_peptide -> PAS_chr3_0483_translocate_1  (cytoplasm)

16819. PAS_chr3_0483_Post_translation_PSTA_sec_Ssa1_Ydj1_Snl1_complex
   H2O + ATP + PAS_chr3_0483_translocate_1 -> H+ + Phosphate + ADP + PAS_chr3_0483_translocate_2  (cytoplasm)

16820. PAS_chr3_0483_Post_translation_PSTA_sec_SEC61SEC63C_complex
   PAS_chr3_0483_translocate_2 -> PAS_chr3_0483_translocate_3  (cytoplasm)

16821. PAS_chr3_0483_ERNG_NG_OSTC_complex ER N-glycosylation
   (Glc)3(GlcNAc)2(Man)9(PP-Dol)1 + PAS_chr3_0483 -> Dolichyl phosphate + PAS_chr3_0483_G3M9  (endoplasmic reticulum)

16822. PAS_chr3_0483_ERNG_FLI_NG_Cwh41p_complex ER Glycan trimming I
   H2O + PAS_chr3_0483_G3M9 -> D-Glucose + PAS_chr3_0483_G2M9  (endoplasmic reticulum)

16823. PAS_chr3_0483_ERNG_FLII_NG_Rot2p_complex ER Glycan trimming II
   H2O + PAS_chr3_0483_G2M9 -> D-Glucose + PAS_chr3_0483_G1M9  (endoplasmic reticulum)

16824. PAS_chr3_0483_ERNG_FLIII_NG_Rot2p_complex ER Glycan trimming III
   H2O + PAS_chr3_0483_G1M9 -> D-Glucose + PAS_chr3_0483_M9  (endoplasmic reticulum)

16825. PAS_chr3_0483_ERNG_FLIV_NG_Mns1p_complex ER demanosylation I
   H2O + PAS_chr3_0483_M9 -> D-Mannose + PAS_chr3_0483_M8  (endoplasmic reticulum)

16826. PAS_chr3_0483_M8_COPII_TransM_ERGL1B_sec_Sec12p_Sar1p_Sec23p_Sec24p_Bet1p_Bos1p_complex Pre budding complex forming for soluble proteins
   H2O + GTP + PAS_chr3_0483_M8 -> Phosphate + H+ + GDP + PAS_chr3_0483_M8_COP_coated  (endoplasmic reticulum)

16827. PAS_chr3_0483_M8_COPII_TransM_ERGL1B_sec_Sec12p_Sar1p_Shl23p_Lst1p_Bet1p_Bos1p_complex Pre budding complex forming for soluble proteins
   H2O + GTP + PAS_chr3_0483_M8 -> Phosphate + H+ + GDP + PAS_chr3_0483_M8_COP_coated  (endoplasmic reticulum)

16828. PAS chr3 0483 M9 ERAD misfold sec Kar2p complex
   12 ATP + 12 H2O + PAS_chr3_0483_M9 -> 12 ADP + 12 Phosphate + 12 H+ + PAS_chr3_0483_M9_misf  (endoplasmic reticulum)

16829. PAS chr3 0483 M9 ERAD2B
   PAS_chr3_0483_M9_misf -> PAS_chr3_0483_M9_misf_G1  (endoplasmic reticulum)

16830. PAS_chr3_0483_M9_ER demanosylation_s_ERAD3A_sec_Mns1p_complex
   H2O + PAS_chr3_0483_M9_misf_G1 -> D-Mannose + PAS_chr3_0483_M9_misf_G2  (endoplasmic reticulum)

16831. PAS_chr3_0483_M9_ERNG_FL_NG_Htm1p_Pdi1P complex ER demanosylation
   H2O + PAS_chr3_0483_M9_misf_G2 -> D-Mannose + PAS_chr3_0483_M9_misf_G3  (endoplasmic reticulum)

16832. PAS chr3 0483 M9 GPImisfoldII
   PAS_chr3_0483_M9_misf_G3 -> PAS_chr3_0483_M9_misf_G4  (endoplasmic reticulum)

16833. PAS chr3 0483 M9 sec Ubc6p Ubc7p Hrd1p Hrd3p Der1p complex
   PAS_chr3_0483_M9_misf_G4 -> PAS_chr3_0483_M9_misf_G5  (endoplasmic reticulum)

16834. PAS chr3 0483 M9 ERADM2 sec Ubc6p Ubc7p Doa10p complex
   PAS_chr3_0483_M9_misf_G4 -> PAS_chr3_0483_M9_misf_G5  (endoplasmic reticulum)

16835. PAS chr3 0483 M9 cycle accumulation
   PAS_chr3_0483_M9_misf -> PAS_chr3_0483_M9_misf2  (endoplasmic reticulum)

16836. PAS chr3 0483 M9 cycle accumulation sec acc kar2p complex
   120 ATP + 120 H2O + PAS_chr3_0483_M9_misf2 -> 120 ADP + 120 Phosphate + 120 H+ + PAS_chr3_0483_M9_misfolding_acc  (endoplasmic reticulum)

16837. PAS_chr3_0509 folding into c
   PAS_chr3_0509_peptide -> PAS_chr3_0509_folding  (cytoplasm)

16838. PAS_chr3_0509 Misfolding
   PAS_chr3_0509_folding -> PAS_chr3_0509_misfolding  (cytoplasm)

16839. PAS_chr3_0509 Misfolding
   PAS_chr3_0509_misfolding -> PAS_chr3_0509_subunit  (cytoplasm)

16840. r_PAS_chr3_0509_subunit_degradation
   196 H2O + 196 ATP + PAS_chr3_0509_subunit -> 196 H+ + 196 Phosphate + 6 L-Glutamine + 6 L-Glutamate + 196 ADP + 3 L-Methionine + 14 L-Serine + 5 L-Alanine + 7 L-Aspartate + 11 Glycine + 11 L-Asparagine + 3 L-Arginine + 10 L-Phenylalanine + 22 L-Lysine + 13 L-Threonine + 9 L-Leucine + 4 L-Histidine + 9 L-Valine + 9 L-Proline + 10 L-Isoleucine  (cytoplasm)

16841. PAS_chr3_0515_Post_translation_PSTA_sec_RAC_complex
   PAS_chr3_0515_peptide -> PAS_chr3_0515_translocate_1  (cytoplasm)

16842. PAS_chr3_0515_Post_translation_PSTA_sec_Ssa1_Ydj1_Snl1_complex
   H2O + ATP + PAS_chr3_0515_translocate_1 -> H+ + Phosphate + ADP + PAS_chr3_0515_translocate_2  (cytoplasm)

16843. PAS_chr3_0515_Post_translation_PSTA_sec_SEC61SEC63C_complex
   PAS_chr3_0515_translocate_2 -> PAS_chr3_0515_translocate_3  (cytoplasm)

16844. PAS_chr3_0515_ERNG_NG_OSTC_complex ER N-glycosylation
   (Glc)3(GlcNAc)2(Man)9(PP-Dol)1 + PAS_chr3_0515 -> Dolichyl phosphate + PAS_chr3_0515_G3M9  (endoplasmic reticulum)

16845. PAS_chr3_0515_ERNG_FLI_NG_Cwh41p_complex ER Glycan trimming I
   H2O + PAS_chr3_0515_G3M9 -> D-Glucose + PAS_chr3_0515_G2M9  (endoplasmic reticulum)

16846. PAS_chr3_0515_ERNG_FLII_NG_Rot2p_complex ER Glycan trimming II
   H2O + PAS_chr3_0515_G2M9 -> D-Glucose + PAS_chr3_0515_G1M9  (endoplasmic reticulum)

16847. PAS_chr3_0515_ERNG_FLIII_NG_Rot2p_complex ER Glycan trimming III
   H2O + PAS_chr3_0515_G1M9 -> D-Glucose + PAS_chr3_0515_M9  (endoplasmic reticulum)

16848. PAS_chr3_0515_ERNG_FLIV_NG_Mns1p_complex ER demanosylation I
   H2O + PAS_chr3_0515_M9 -> D-Mannose + PAS_chr3_0515_M8  (endoplasmic reticulum)

16849. PAS_chr3_0515_M8_COPII_TransM_ERGL1B_sec_Sec12p_Sar1p_Sec23p_Sec24p_Bet1p_Bos1p_complex Pre budding complex forming for soluble proteins
   H2O + GTP + PAS_chr3_0515_M8 -> Phosphate + H+ + GDP + PAS_chr3_0515_M8_COP_coated  (endoplasmic reticulum)

16850. PAS_chr3_0515_M8_COPII_TransM_ERGL1B_sec_Sec12p_Sar1p_Shl23p_Lst1p_Bet1p_Bos1p_complex Pre budding complex forming for soluble proteins
   H2O + GTP + PAS_chr3_0515_M8 -> Phosphate + H+ + GDP + PAS_chr3_0515_M8_COP_coated  (endoplasmic reticulum)

16851. PAS chr3 0515 M9 ERAD misfold sec Kar2p complex
   12 ATP + 12 H2O + PAS_chr3_0515_M9 -> 12 ADP + 12 Phosphate + 12 H+ + PAS_chr3_0515_M9_misf  (endoplasmic reticulum)

16852. PAS chr3 0515 M9 ERAD2B
   PAS_chr3_0515_M9_misf -> PAS_chr3_0515_M9_misf_G1  (endoplasmic reticulum)

16853. PAS_chr3_0515_M9_ER demanosylation_s_ERAD3A_sec_Mns1p_complex
   H2O + PAS_chr3_0515_M9_misf_G1 -> D-Mannose + PAS_chr3_0515_M9_misf_G2  (endoplasmic reticulum)

16854. PAS_chr3_0515_M9_ERNG_FL_NG_Htm1p_Pdi1P complex ER demanosylation
   H2O + PAS_chr3_0515_M9_misf_G2 -> D-Mannose + PAS_chr3_0515_M9_misf_G3  (endoplasmic reticulum)

16855. PAS chr3 0515 M9 GPImisfoldII
   PAS_chr3_0515_M9_misf_G3 -> PAS_chr3_0515_M9_misf_G4  (endoplasmic reticulum)

16856. PAS chr3 0515 M9 sec Ubc6p Ubc7p Hrd1p Hrd3p Der1p complex
   PAS_chr3_0515_M9_misf_G4 -> PAS_chr3_0515_M9_misf_G5  (endoplasmic reticulum)

16857. PAS chr3 0515 M9 ERADM2 sec Ubc6p Ubc7p Doa10p complex
   PAS_chr3_0515_M9_misf_G4 -> PAS_chr3_0515_M9_misf_G5  (endoplasmic reticulum)

16858. PAS chr3 0515 M9 cycle accumulation
   PAS_chr3_0515_M9_misf -> PAS_chr3_0515_M9_misf2  (endoplasmic reticulum)

16859. PAS chr3 0515 M9 cycle accumulation sec acc kar2p complex
   120 ATP + 120 H2O + PAS_chr3_0515_M9_misf2 -> 120 ADP + 120 Phosphate + 120 H+ + PAS_chr3_0515_M9_misfolding_acc  (endoplasmic reticulum)

16860. PAS_chr3_0534 folding into c
   PAS_chr3_0534_peptide -> PAS_chr3_0534_folding  (cytoplasm)

16861. PAS_chr3_0534 Misfolding
   PAS_chr3_0534_folding -> PAS_chr3_0534_misfolding  (cytoplasm)

16862. PAS_chr3_0534 Misfolding
   PAS_chr3_0534_misfolding -> PAS_chr3_0534_subunit  (cytoplasm)

16863. r_PAS_chr3_0534_subunit_degradation
   351 H2O + 351 ATP + PAS_chr3_0534_subunit -> 351 H+ + 351 Phosphate + 20 L-Glutamine + 28 L-Glutamate + 351 ADP + 8 L-Methionine + 10 L-Serine + 13 L-Alanine + 14 L-Aspartate + 13 Glycine + 7 L-Asparagine + 16 L-Arginine + 7 L-Phenylalanine + 23 L-Lysine + 9 L-Tyrosine + 11 L-Threonine + 4 L-Cysteine + 21 L-Leucine + 4 L-Histidine + 17 L-Valine + 29 L-Proline + 17 L-Isoleucine  (cytoplasm)

16864. PAS_chr3_0614 folding into c
   PAS_chr3_0614_peptide -> PAS_chr3_0614_folding  (cytoplasm)

16865. PAS_chr3_0614 Misfolding
   PAS_chr3_0614_folding -> PAS_chr3_0614_misfolding  (cytoplasm)

16866. PAS_chr3_0614 Misfolding
   PAS_chr3_0614_misfolding -> PAS_chr3_0614_subunit  (cytoplasm)

16867. r_PAS_chr3_0614_subunit_degradation
   1248 H2O + 1248 ATP + PAS_chr3_0614_subunit -> 1248 H+ + 1248 Phosphate + 60 L-Glutamine + 53 L-Glutamate + 1248 ADP + 14 L-Methionine + 70 L-Serine + 71 L-Alanine + 49 L-Aspartate + 65 Glycine + 60 L-Asparagine + 46 L-Arginine + 3 L-Tryptophan + 38 L-Phenylalanine + 34 L-Lysine + 41 L-Tyrosine + 45 L-Threonine + 11 L-Cysteine + 104 L-Leucine + 15 L-Histidine + 59 L-Valine + 73 L-Proline + 50 L-Isoleucine  (cytoplasm)

16868. PAS_chr3_0685 signal peptide recognition
   PAS_chr3_0685_peptide -> PAS_chr3_0685_translocate_1  (cytoplasm)

16869. PAS_chr3_0685 signal peptide recognition
   PAS_chr3_0685_translocate_1 -> PAS_chr3_0685_translocate_2  (cytoplasm)

16870. Biding of PAS_chr3_0685-SRPC-SRC to the translocator SEC61C SRCPC and SRC dissociation
   2 H2O + 2 GTP + PAS_chr3_0685_translocate_2 -> H+ + 2 Phosphate + 2 GDP + PAS_chr3_0685_translocate_3  (cytoplasm)

16871. Biding of PAS_chr3_0685-SRPC-SRC to the translocator SEC61C alternative SRCPC and SRC dissociation
   2 H2O + 2 GTP + PAS_chr3_0685_translocate_2 -> H+ + 2 Phosphate + 2 GDP + PAS_chr3_0685_translocate_3  (cytoplasm)

16872. PAS_chr3_0690 folding into c
   PAS_chr3_0690_peptide -> PAS_chr3_0690_folding  (cytoplasm)

16873. PAS_chr3_0690 Misfolding
   PAS_chr3_0690_folding -> PAS_chr3_0690_misfolding  (cytoplasm)

16874. PAS_chr3_0690 Misfolding
   PAS_chr3_0690_misfolding -> PAS_chr3_0690_subunit  (cytoplasm)

16875. r_PAS_chr3_0690_subunit_degradation
   380 H2O + 380 ATP + PAS_chr3_0690_subunit -> 380 H+ + 380 Phosphate + 23 L-Glutamine + 29 L-Glutamate + 380 ADP + 2 L-Methionine + 31 L-Serine + 17 L-Alanine + 14 L-Aspartate + 15 Glycine + 10 L-Asparagine + 10 L-Arginine + 2 L-Tryptophan + 11 L-Phenylalanine + 10 L-Lysine + 14 L-Tyrosine + 9 L-Threonine + L-Cysteine + 41 L-Leucine + 10 L-Histidine + 20 L-Valine + 5 L-Proline + 20 L-Isoleucine  (cytoplasm)

16876. PAS_chr3_0787_Post_translation_PSTA_sec_RAC_complex
   PAS_chr3_0787_peptide -> PAS_chr3_0787_translocate_1  (cytoplasm)